Nitrogen metabolism in secondary endosymbiont of Ctenarytaina eucalypti
Subsystem of Path2Models BMID000000142414, a genome-scale metabolic model of secondary endosymbiont of Ctenarytaina eucalypti. It holds 3 reactions and 2 genes.
The model assigns no subsystems; reactions are grouped by the KEGG pathway of their KEGG reaction, so a group may be only a fragment of its pathway. Arrows are two-way because the pipeline did not curate directions.

- H(+) + bicarbonate <=> CO(2) + H2O in the intracellular. carbonate hydro-lyase (carbon-dioxide-forming) (EC 1.6.5.4, 4.2.1.1), encoded by A359_03840.
- H2O + ATP + 6 a reduced flavodoxin + dinitrogen <=> 2 NH4(+) + 6 an oxidized flavodoxin + ADP + phosphate in the intracellular. Reduced flavodoxin:dinitrogen oxidoreductase (ATP-hydrolysing) (EC 1.19.6.1), encoded by A359_06110.
- 8 H(+) + 8 reduced ferredoxin + 16 H2O + 16 ATP + dinitrogen <=> 2 NH4(+) + 8 oxidized ferredoxin + 16 ADP + 16 phosphate + H2 in the intracellular. reduced ferredoxin:dinitrogen oxidoreductase (ATP-hydrolysing) (EC 1.18.6.1), encoded by A359_06110.